A KEGG organism pathway
Organism: Corynebacterium pseudotuberculosis 1/06-A (Prokaryotes > Bacteria > Actinomycetota > Corynebacterium)
Projected from a reference pathway through KEGG orthologs, so not all of it need apply to this organism.

Reaction sequence 1:
1) Octanoyl-[acp] => [Lipoyl-carrier protein E2]-N6-octanoyl-L-lysine. Octanoyl-[acp] + Lipoyl-carrier protein E2 <=> [Lipoyl-carrier protein E2]-N6-octanoyl-L-lysine + Acyl-carrier protein (R12427, EC 2.3.1.181). Catalysed by lipoyl(octanoyl) transferase: lipB (Cp106_1424).
2) [Lipoyl-carrier protein E2]-N6-octanoyl-L-lysine => Enzyme N6-(dihydrolipoyl)lysine. [Lipoyl-carrier protein E2]-N6-octanoyl-L-lysine + [Fe-S] cluster scaffold protein carrying a [4Fe-4S]2+ cluster + 2 S-Adenosyl-L-methionine + 2 Reduced [2Fe-2S] ferredoxin + 8 H+ <=> Enzyme N6-(dihydrolipoyl)lysine + [Fe-S] cluster scaffold protein + 2 Hydrogen sulfide + 4 Fe2+ + 2 L-Methionine + 2 5'-Deoxyadenosine + 2 Oxidized [2Fe-2S] ferredoxin (R12423, EC 2.8.1.8). Catalysed by lipoyl synthase: lipA (Cp106_1425).
3) From the substrate of step 1: Octanoyl-[acp] => [Glycine cleavage system H]-N6-octanoyl-L-lysine. Octanoyl-[acp] + Glycine cleavage system H <=> [Glycine cleavage system H]-N6-octanoyl-L-lysine + Acyl-carrier protein (R12428, EC 2.3.1.181). Catalysed by lipoyl(octanoyl) transferase: lipB.
4) [Glycine cleavage system H]-N6-octanoyl-L-lysine => Dihydrolipoylprotein. [Glycine cleavage system H]-N6-octanoyl-L-lysine + [Fe-S] cluster scaffold protein carrying a [4Fe-4S]2+ cluster + 2 S-Adenosyl-L-methionine + 2 Reduced [2Fe-2S] ferredoxin + 8 H+ <=> Dihydrolipoylprotein + [Fe-S] cluster scaffold protein + 2 Hydrogen sulfide + 4 Fe2+ + 2 L-Methionine + 2 5'-Deoxyadenosine + 2 Oxidized [2Fe-2S] ferredoxin (R12424, EC 2.8.1.8). Catalysed by lipoyl synthase: lipA.

Reaction sequence 2:
1) Glycine + Lipoylprotein <=> [Protein]-S8-aminomethyldihydrolipoyllysine + CO2 (R03425, EC 1.4.4.2). Catalysed by glycine cleavage system P protein (glycine dehydrogenase): gcvP (Cp106_1420).
2) [Protein]-S8-aminomethyldihydrolipoyllysine + Tetrahydrofolate <=> Dihydrolipoylprotein + 5,10-Methylenetetrahydrofolate + Ammonia (R04125, EC 2.1.2.10). Catalysed by glycine cleavage system T protein (aminomethyltransferase): gcvT (Cp106_1421).
3) Dihydrolipoylprotein <=> Lipoylprotein. Dihydrolipoylprotein + NAD+ <=> Lipoylprotein + NADH + H+ (R03815, EC 1.8.1.4). Catalysed by dihydrolipoyl dehydrogenase: lpd (Cp106_0234).
4) From the substrate of step 2: Glycine + Tetrahydrofolate => Ammonia + 5,10-Methylenetetrahydrofolate. Glycine + Tetrahydrofolate + NAD+ <=> 5,10-Methylenetetrahydrofolate + Ammonia + CO2 + NADH + H+ (R01221, EC 1.4.1.27). Catalysed by glycine cleavage system P protein (glycine dehydrogenase): gcvP; dihydrolipoyl dehydrogenase: lpd; glycine cleavage system T protein (aminomethyltransferase): gcvT; glycine cleavage system H protein: gcvH (Cp106_1422).

Further reactions:
- Pyruvate + Thiamin diphosphate => 2-(alpha-Hydroxyethyl)thiamine diphosphate. Pyruvate + Thiamin diphosphate <=> 2-(alpha-Hydroxyethyl)thiamine diphosphate + CO2 (R00014, EC 1.2.4.1). Catalysed by pyruvate dehydrogenase E1 component: aceE (Cp106_1460).
- 2-(alpha-Hydroxyethyl)thiamine diphosphate + Enzyme N6-(lipoyl)lysine <=> [Dihydrolipoyllysine-residue acetyltransferase] S-acetyldihydrolipoyllysine + Thiamin diphosphate (R03270, EC 1.2.4.1). Catalysed by pyruvate dehydrogenase E1 component: aceE.
- Enzyme N6-(dihydrolipoyl)lysine <=> Enzyme N6-(lipoyl)lysine. Enzyme N6-(dihydrolipoyl)lysine + NAD+ <=> Enzyme N6-(lipoyl)lysine + NADH + H+ (R07618, EC 1.8.1.4). Catalysed by dihydrolipoyl dehydrogenase: lpd.
- 2-Oxoglutarate + Thiamin diphosphate => 3-Carboxy-1-hydroxypropyl-ThPP. 2-Oxoglutarate + Thiamin diphosphate <=> 3-Carboxy-1-hydroxypropyl-ThPP + CO2 (R00621, EC 1.2.4.2). Catalysed by multifunctional 2-oxoglutarate metabolism enzyme: odhA (Cp106_0782).
- 3-Carboxy-1-hydroxypropyl-ThPP + Enzyme N6-(lipoyl)lysine <=> [Dihydrolipoyllysine-residue succinyltransferase] S-succinyldihydrolipoyllysine + Thiamin diphosphate (R03316, EC 1.2.4.2). Catalysed by multifunctional 2-oxoglutarate metabolism enzyme: odhA.
- [Dihydrolipoyllysine-residue succinyltransferase] S-succinyldihydrolipoyllysine => Succinyl-CoA + Enzyme N6-(dihydrolipoyl)lysine. Succinyl-CoA + Enzyme N6-(dihydrolipoyl)lysine <=> CoA + [Dihydrolipoyllysine-residue succinyltransferase] S-succinyldihydrolipoyllysine (R02570, EC 2.3.1.61). Catalysed by multifunctional 2-oxoglutarate metabolism enzyme: odhA.

The pathway described above: Lipoic acid metabolism - Corynebacterium pseudotuberculosis 1/06-A
KEGG pathway cod00785
Class: Metabolism > Metabolism of cofactors and vitamins

Modules complete in this genome:
- Glycine cleavage system (M00621)
- Lipoic acid biosynthesis, plants and bacteria, octanoyl-ACP => dihydrolipoyl-E2/H (M00881)
